A KEGG organism pathway
Organism: Janthinobacterium sp. 1_2014MBL_MicDiv (Prokaryotes > Bacteria > Betaproteobacteria > Janthinobacterium)
The steps and any description are KEGG's general ones. This genome's genes are matched to them by orthology.

[Reactions]
UDP-glucose <=> UDP-glucuronate. UDP-glucose + H2O + 2 NAD+ <=> UDP-glucuronate + 2 NADH + 2 H+ (R00286, EC 1.1.1.22). Catalysed by UDPglucose 6-dehydrogenase: YQ44_20235.
Xylitol <=> D-Xylulose. Xylitol + NAD+ <=> D-Xylulose + NADH + H+ (R01896, EC 1.1.1.9). Catalysed by D-xylulose reductase: YQ44_03770.
D-Xylulose <=> D-Xylulose 5-phosphate. ATP + D-Xylulose <=> ADP + D-Xylulose 5-phosphate (R01639, EC 2.7.1.17). Catalysed by xylulokinase: YQ44_11800, YQ44_03785.
D-Glucose 1-phosphate => UDP-glucose. UTP + D-Glucose 1-phosphate <=> Diphosphate + UDP-glucose (R00289, EC 2.7.7.9). Catalysed by UTP--glucose-1-phosphate uridylyltransferase: YQ44_14755.
D-Xylose => D-Xylonolactone. D-Xylose + NAD+ <=> D-Xylonolactone + NADH + H+ (R01429, EC 1.1.1.175). Catalysed by D-xylose 1-dehydrogenase: YQ44_26365, YQ44_25860.
D-Xylonate <=> 2-Dehydro-3-deoxy-D-xylonate. D-Xylonate <=> 2-Dehydro-3-deoxy-D-xylonate + H2O (R02429, EC 4.2.1.82). Catalysed by xylonate dehydratase: YQ44_26360.
2,5-Dioxopentanoate => 2-Oxoglutarate. 2,5-Dioxopentanoate + NADP+ + H2O <=> 2-Oxoglutarate + NADPH + H+ (R00264, EC 1.2.1.26). Catalysed by 2,5-dioxopentanoate dehydrogenase: YQ44_25865.
D-Ribulose 5-phosphate <=> D-Xylulose 5-phosphate (R01529, EC 5.1.3.1). Catalysed by ribulose-phosphate 3-epimerase: YQ44_23700.
D-Ribulose <=> D-Ribulose 5-phosphate. ATP + D-Ribulose <=> ADP + D-Ribulose 5-phosphate (R01526, EC 2.7.1.16). Catalysed by ribulokinase: YQ44_02550.
L-Ribulose <=> L-Ribulose 5-phosphate. ATP + L-Ribulose <=> ADP + L-Ribulose 5-phosphate (R02439, EC 2.7.1.16). Catalysed by ribulokinase: YQ44_02550.
L-Ribulose 5-phosphate <=> D-Xylulose 5-phosphate (R05850, EC 5.1.3.4). Catalysed by L-ribulose-5-phosphate 4-epimerase: YQ44_11100.

Name of this pathway: Pentose and glucuronate interconversions - Janthinobacterium sp. 1_2014MBL_MicDiv
KEGG pathway jaz00040
Class: Metabolism > Carbohydrate metabolism
